Pathway: Metabolic pathways - Pseudomonas knackmussii (part 8 of 10)
KEGG pathway pkc01100
Organism: Pseudomonas knackmussii (Prokaryotes > Bacteria > other Gammaproteobacteria > Pseudomonas)
The steps and any description are KEGG's general ones. This genome's genes are matched to them by orthology.

Further reactions
  Guanosine 3',5'-bis(diphosphate) <=> GDP. Guanosine 3',5'-bis(diphosphate) + H2O <=> GDP + Diphosphate (R00336, EC 3.1.7.2). Catalysed by GTP diphosphokinase / guanosine-3',5'-bis(diphosphate) 3'-diphosphatase: spoT.
  GDP <=> GTP. GTP + Pyruvate <=> GDP + Phosphoenolpyruvate (R00430, EC 2.7.1.40). Catalysed by pyruvate kinase: pykA, pyk.
  GTP <=> 3',5'-Cyclic GMP. GTP <=> 3',5'-Cyclic GMP + Diphosphate (R00434, EC 4.6.1.1). Catalysed by adenylate cyclase: cyaB (PKB_1780); adenylate cyclase, class 1: PKB_5613.
  Guanine <=> GMP. GMP + Diphosphate <=> Guanine + 5-Phospho-alpha-D-ribose 1-diphosphate (R01229, EC 2.4.2.22, 2.4.2.8). Catalysed by hypoxanthine phosphoribosyltransferase: PKB_4683; xanthine phosphoribosyltransferase: xpt (PKB_5636).
  Xanthine <=> Xanthosine 5'-phosphate. Xanthosine 5'-phosphate + Diphosphate <=> Xanthine + 5-Phospho-alpha-D-ribose 1-diphosphate (R02142, EC 2.4.2.22, 2.4.2.8). Catalysed by hypoxanthine phosphoribosyltransferase: PKB_4683; xanthine phosphoribosyltransferase: xpt.
  Xanthosine 5'-phosphate <=> Xanthosine. Xanthosine 5'-phosphate + H2O <=> Xanthosine + Orthophosphate (R02719, EC 3.1.3.5). Catalysed by 5'-nucleotidase: NT5C1A; 5'/3'-nucleotidase: surE, PKB_4333.
  Xanthosine <=> Xanthine. Xanthosine + Orthophosphate <=> Xanthine + alpha-D-Ribose 1-phosphate (R02297, EC 2.4.2.1). Catalysed by purine/pyrimidine-nucleoside phosphorylase: PKB_2114.
  dGTP <=> dGMP. dGTP + H2O <=> dGMP + Diphosphate (R01855, EC 3.6.1.-). Catalysed by XTP/dITP diphosphohydrolase: PKB_0406.
  dGTP <=> Deoxyguanosine. dGTP + H2O <=> Deoxyguanosine + Triphosphate (R01856, EC 3.1.5.1). Catalysed by dGTPase: dgt2 (PKB_3819).
  Deoxyguanosine <=> dGMP. dGMP + H2O <=> Deoxyguanosine + Orthophosphate (R01968, EC 3.1.3.5, 3.1.3.89). Catalysed by 5'-nucleotidase: NT5C1A; 5'/3'-nucleotidase: surE, PKB_4333; 5'-nucleotidase: PKB_1257.
  Dihydrofolate <=> Folate. Dihydrofolate + NAD+ <=> Folate + NADH + H+ (R02235, EC 1.5.1.3). Catalysed by dihydrofolate reductase: PKB_5524.
  Folate <=> Tetrahydrofolate. Tetrahydrofolate + 2 NAD+ <=> Folate + 2 NADH + 2 H+ (R00937, EC 1.5.1.3). Catalysed by dihydrofolate reductase: PKB_5524.
  Tetrahydrofolate <=> 10-Formyltetrahydrofolate. 10-Formyltetrahydrofolate + H2O <=> Formate + Tetrahydrofolate (R00944, EC 3.5.1.10). Catalysed by formyltetrahydrofolate deformylase: puru1 (PKB_0183), puru3 (PKB_4688).
  Folinic acid <=> 5,10-Methenyltetrahydrofolate. ATP + Folinic acid + H+ <=> ADP + Orthophosphate + 5,10-Methenyltetrahydrofolate (R02301, EC 6.3.3.2). Catalysed by 5-formyltetrahydrofolate cyclo-ligase: PKB_0346.
  Tetrahydrofolate <=> 10-Formyltetrahydrofolate. L-Methionyl-tRNA + 10-Formyltetrahydrofolate <=> Tetrahydrofolate + N-Formylmethionyl-tRNA (R03940, EC 2.1.2.9). Catalysed by methionyl-tRNA formyltransferase: fmt (PKB_0018).
  Tetrahydrofolate <=> 5,10-Methenyltetrahydrofolate. 5'-Phosphoribosylglycinamide + 5,10-Methenyltetrahydrofolate + H2O <=> 5'-Phosphoribosyl-N-formylglycinamide + Tetrahydrofolate (R04326, EC 2.1.2.2). Catalysed by phosphoribosylglycinamide formyltransferase 1: purN.
  Folate <=> Tetrahydrofolate. Tetrahydrofolate + 2 NADP+ <=> Folate + 2 NADPH + 2 H+ (R00940, EC 1.5.1.3). Catalysed by dihydrofolate reductase: PKB_5524.
  Dihydrofolate <=> Folate. Dihydrofolate + NADP+ <=> Folate + NADPH + H+ (R02236, EC 1.5.1.3). Catalysed by dihydrofolate reductase: PKB_5524.
  L-Methionine <=> Methanethiol. O-Acetyl-L-homoserine + Methanethiol <=> L-Methionine + Acetate (R00651, EC 2.5.1.49). Catalysed by O-acetylhomoserine (thiol)-lyase: PKB_5333.
  Thiosulfate <=> Sulfite. Thiosulfate + Cyanide ion <=> Sulfite + Thiocyanate (R01931, EC 2.8.1.1). Catalysed by thiosulfate/3-mercaptopyruvate sulfurtransferase: sseA, rhdA; thiosulfate sulfurtransferase: PKB_0541.
  P1,P4-Bis(5'-adenosyl)tetraphosphate <=> ADP. P1,P4-Bis(5'-adenosyl)tetraphosphate + H2O <=> 2 ADP (R00125, EC 3.6.1.41). Catalysed by bis(5'-nucleosyl)-tetraphosphatase (symmetrical): apaH (PKB_0542).
  AMP <=> Adenine. AMP + H2O <=> Adenine + D-Ribose 5-phosphate (R00182, EC 3.2.2.4). Catalysed by AMP nucleosidase: amn (PKB_0804); pyrimidine/purine-5'-nucleotide nucleosidase: ygdH (PKB_4218).
  Adenosine <=> Adenine. Adenosine + Orthophosphate <=> Adenine + alpha-D-Ribose 1-phosphate (R01561, EC 2.4.2.1). Catalysed by purine-nucleoside/S-methyl-5'-thioadenosine phosphorylase / adenosine deaminase: PKB_4782; purine/pyrimidine-nucleoside phosphorylase: PKB_2114.
  AMP <=> Adenine. AMP + Diphosphate <=> Adenine + 5-Phospho-alpha-D-ribose 1-diphosphate (R00190, EC 2.4.2.7). Catalysed by adenine phosphoribosyltransferase: apt (PKB_2141).
  ATP <=> AMP. ATP + H2O <=> AMP + Diphosphate (R00087, EC 3.6.1.9). Catalysed by nucleoside triphosphate diphosphatase: mazG.
  ATP <=> 3',5'-Cyclic AMP. ATP <=> 3',5'-Cyclic AMP + Diphosphate (R00089, EC 4.6.1.1). Catalysed by adenylate cyclase: cyaB; adenylate cyclase, class 1: PKB_5613.
  3',5'-Cyclic AMP <=> AMP. 3',5'-Cyclic AMP + H2O <=> AMP (R00191, EC 3.1.4.53). Catalysed by 3',5'-cyclic-AMP phosphodiesterase: cpdA (PKB_5282).
  dATP <=> dADP. dATP + Pyruvate <=> dADP + Phosphoenolpyruvate (R01138, EC 2.7.1.40). Catalysed by pyruvate kinase: pykA, pyk.
  dADP <=> dAMP. ATP + dAMP <=> ADP + dADP (R01547, EC 2.7.4.3). Catalysed by adenylate kinase: adk.
  dAMP <=> Deoxyadenosine. dAMP + H2O <=> Deoxyadenosine + Orthophosphate (R02088, EC 3.1.3.5, 3.1.3.89). Catalysed by 5'-nucleotidase: NT5C1A; 5'/3'-nucleotidase: surE, PKB_4333; 5'-nucleotidase: PKB_1257.
  Methanesulfonic acid <=> Sulfite. Methanesulfonic acid + Reduced FMN + Oxygen <=> FMN + Sulfite + H2O + Formaldehyde (R10206, EC 1.14.14.34, 1.14.14.5). Catalysed by FMN reductase: ssuE (PKB_2483); alkanesulfonate monooxygenase: ssuD (PKB_2485).
  L-Methionine <=> L-Methionine S-oxide. L-Methionine + Thioredoxin disulfide + H2O <=> L-Methionine S-oxide + Thioredoxin (R02025, EC 1.8.4.14). Catalysed by L-methionine (R)-S-oxide reductase: PKB_3638.
  Cob(I)yrinate a,c diamide <=> Adenosyl cobyrinate a,c diamide. Cob(I)yrinate a,c diamide + ATP <=> Adenosyl cobyrinate a,c diamide + Triphosphate (R05220, EC 2.5.1.17). Catalysed by cob(I)alamin adenosyltransferase: PKB_4508; cob(I)alamin adenosyltransferase: cobO.
  1-(5'-Phosphoribosyl)-5-amino-4-imidazolecarboxamide <=> 5-Amino-4-imidazolecarboxyamide. 1-(5'-Phosphoribosyl)-5-amino-4-imidazolecarboxamide + Diphosphate <=> 5-Amino-4-imidazolecarboxyamide + 5-Phospho-alpha-D-ribose 1-diphosphate (R04378, EC 2.4.2.7). Catalysed by adenine phosphoribosyltransferase: apt.
  Hypoxanthine <=> Adenine. Adenine + H2O <=> Hypoxanthine + Ammonia (R01244, EC 3.5.4.2). Catalysed by adenine deaminase: PKB_0258.
  IMP <=> Hypoxanthine. IMP + Diphosphate <=> Hypoxanthine + 5-Phospho-alpha-D-ribose 1-diphosphate (R01132, EC 2.4.2.8). Catalysed by hypoxanthine phosphoribosyltransferase: PKB_4683.
  Dimethylallyl diphosphate <=> tRNA containing 6-isopentenyladenosine. Dimethylallyl diphosphate + tRNA adenine <=> Diphosphate + tRNA containing 6-isopentenyladenosine (R01122, EC 2.5.1.75). Catalysed by tRNA dimethylallyltransferase: miaA (PKB_5257).
  3-Methyl-2-oxobutanoic acid <=> L-Valine. L-Valine + Pyruvate <=> 3-Methyl-2-oxobutanoic acid + L-Alanine (R01215, EC 2.6.1.66). Catalysed by alanine-synthesizing transaminase: alaA.
  3-Methyl-2-oxobutanoic acid <=> L-Valine. L-Valine + H2O + NAD+ <=> 3-Methyl-2-oxobutanoic acid + Ammonia + NADH + H+ (R01434, EC 1.4.1.9). Catalysed by leucine dehydrogenase: ldh (PKB_0928).
  3-Methyl-2-oxobutanoic acid <=> [Dihydrolipoyllysine-residue (2-methylpropanoyl)transferase] S-(2-methylpropanoyl)dihydrolipoyllysine. 3-Methyl-2-oxobutanoic acid + Enzyme N6-(lipoyl)lysine <=> [Dihydrolipoyllysine-residue (2-methylpropanoyl)transferase] S-(2-methylpropanoyl)dihydrolipoyllysine + CO2 (R01701, EC 1.2.4.4). Catalysed by 2-oxoisovalerate dehydrogenase E1 component subunit alpha: bkdA1; 2-oxoisovalerate dehydrogenase E1 component subunit beta: bkdA2.
  2-Oxobutanoate <=> 2-(alpha-Hydroxypropyl)thiamine diphosphate. 2-Oxobutanoate + Thiamin diphosphate <=> 2-(alpha-Hydroxypropyl)thiamine diphosphate + CO2 (R10996, EC 1.2.4.4). Catalysed by 2-oxoisovalerate dehydrogenase E1 component subunit alpha: bkdA1; 2-oxoisovalerate dehydrogenase E1 component subunit beta: bkdA2.
  2-(alpha-Hydroxypropyl)thiamine diphosphate <=> Enzyme N6-(S-propyldihydrolipoyl)lysine. 2-(alpha-Hydroxypropyl)thiamine diphosphate + Enzyme N6-(lipoyl)lysine <=> Enzyme N6-(S-propyldihydrolipoyl)lysine + Thiamin diphosphate (R10997, EC 1.2.4.4). Catalysed by 2-oxoisovalerate dehydrogenase E1 component subunit alpha: bkdA1; 2-oxoisovalerate dehydrogenase E1 component subunit beta: bkdA2.
  (S)-3-Methyl-2-oxopentanoic acid <=> L-Isoleucine. L-Isoleucine + NAD+ + H2O <=> (S)-3-Methyl-2-oxopentanoic acid + Ammonia + NADH + H+ (R02196, EC 1.4.1.9). Catalysed by leucine dehydrogenase: ldh.
  (S)-3-Methyl-2-oxopentanoic acid <=> [Dihydrolipoyllysine-residue (2-methylpropanoyl)transferase] S-(2-methylbutanoyl)dihydrolipoyllysine. (S)-3-Methyl-2-oxopentanoic acid + Enzyme N6-(lipoyl)lysine <=> [Dihydrolipoyllysine-residue (2-methylpropanoyl)transferase] S-(2-methylbutanoyl)dihydrolipoyllysine + CO2 (R04225, EC 1.2.4.4). Catalysed by 2-oxoisovalerate dehydrogenase E1 component subunit alpha: bkdA1; 2-oxoisovalerate dehydrogenase E1 component subunit beta: bkdA2.
  (S)-2-Methylbutanoyl-CoA <=> [Dihydrolipoyllysine-residue (2-methylpropanoyl)transferase] S-(2-methylbutanoyl)dihydrolipoyllysine. (S)-2-Methylbutanoyl-CoA + Enzyme N6-(dihydrolipoyl)lysine <=> CoA + [Dihydrolipoyllysine-residue (2-methylpropanoyl)transferase] S-(2-methylbutanoyl)dihydrolipoyllysine (R03174, EC 2.3.1.168). Catalysed by 2-oxoisovalerate dehydrogenase E2 component (dihydrolipoyl transacylase): bkdB.
  D-Fructose 1-phosphate <=> Glycerone phosphate. D-Fructose 1-phosphate <=> Glycerone phosphate + D-Glyceraldehyde (R02568, EC 4.1.2.13). Catalysed by fructose-bisphosphate aldolase, class II: fba.
  D-Fructose 1-phosphate <=> D-Fructose 1,6-bisphosphate. ATP + D-Fructose 1-phosphate <=> ADP + D-Fructose 1,6-bisphosphate (R13203, EC 2.7.1.56). Catalysed by 1-phosphofructokinase: fruK (PKB_4728).
  D-Fructose <=> D-Fructose 1-phosphate. Protein N(pi)-phospho-L-histidine + D-Fructose <=> Protein histidine + D-Fructose 1-phosphate (R03232, EC 2.7.1.202). Catalysed by fructose PTS system EIIBC or EIIC component: fruA (PKB_4727).
  beta-D-Glucose <=> beta-D-Glucose 6-phosphate. ATP + beta-D-Glucose <=> ADP + beta-D-Glucose 6-phosphate (R01600, EC 2.7.1.2). Catalysed by glucokinase: glk.
  CTP <=> CMP. CTP + H2O <=> CMP + Diphosphate (R00515, EC 3.6.1.9, 3.6.1.-). Catalysed by nucleoside triphosphate diphosphatase: mazG; nucleoside triphosphate pyrophosphatase: PKB_4583.
  CMP <=> Cytosine. CMP + H2O <=> Cytosine + D-Ribose 5-phosphate (R00510, EC 3.2.2.10). Catalysed by pyrimidine/purine-5'-nucleotide nucleosidase: ygdH.
  CMP <=> Cytidine. CMP + H2O <=> Cytidine + Orthophosphate (R00511, EC 3.1.3.5). Catalysed by 5'-nucleotidase: NT5C1A; 5'/3'-nucleotidase: surE, PKB_4333.
  Uracil <=> Cytosine. Cytosine + H2O <=> Uracil + Ammonia (R00974, EC 3.5.4.1). Catalysed by cytosine/creatinine deaminase: codA (PKB_0956).
  Cytidine <=> Cytosine. Cytidine + Orthophosphate <=> Cytosine + alpha-D-Ribose 1-phosphate (R02296, EC 2.4.2.2). Catalysed by purine/pyrimidine-nucleoside phosphorylase: PKB_2114.
  CDP <=> CMP. ATP + CMP <=> ADP + CDP (R00512, EC 2.7.4.25). Catalysed by CMP/dCMP kinase: cmk (PKB_3902).
  dCTP <=> dUTP. dCTP + H2O <=> dUTP + Ammonia (R02325, EC 3.5.4.13). Catalysed by dCTP deaminase: dcd (PKB_1460).
  dUDP <=> dUMP. ATP + dUMP <=> ADP + dUDP (R02098, EC 2.7.4.9). Catalysed by dTMP kinase: tmk.
  L-Serine <=> Dehydroalanine. L-Serine <=> Dehydroalanine + H2O (R00590, EC 4.3.1.17). Catalysed by L-serine dehydratase: sdaa1, sdaa3, sdaa5, sdaa7; L-serine/L-threonine ammonia-lyase: Sdsl.
  L-Serine <=> L-Cysteine. L-Serine + Hydrogen sulfide <=> L-Cysteine + H2O (R00891, EC 4.2.1.22). Catalysed by cystathionine beta-synthase: PKB_0418.
  L-Serine <=> 5,10-Methylenetetrahydromethanopterin. L-Serine + 5,6,7,8-Tetrahydromethanopterin <=> 5,10-Methylenetetrahydromethanopterin + Glycine + H2O (R09099, EC 2.1.2.1). Catalysed by glycine hydroxymethyltransferase: glyA1, glyA2.
  D-Glycerate <=> 2-Hydroxy-3-oxopropanoate. D-Glycerate + NAD+ <=> 2-Hydroxy-3-oxopropanoate + NADH + H+ (R01745, EC 1.1.1.60). Catalysed by 2-hydroxy-3-oxopropionate reductase: glxR (PKB_1790).
  D-Glycerate <=> 2-Hydroxy-3-oxopropanoate. D-Glycerate + NADP+ <=> 2-Hydroxy-3-oxopropanoate + NADPH + H+ (R01747, EC 1.1.1.60). Catalysed by 2-hydroxy-3-oxopropionate reductase: glxR.
  N-Acetyl-D-glucosamine <=> N-Acetyl-alpha-D-glucosamine 1-phosphate. N-Acetyl-D-glucosamine + ATP <=> N-Acetyl-alpha-D-glucosamine 1-phosphate + ADP (R08968, EC 2.7.1.162, 2.7.1.-). Catalysed by N-acetylmuramate 1-kinase: PKB_0548, PKB_2229.
  Chitobiose <=> N-Acetyl-D-glucosamine. Chitobiose + H2O <=> 2 N-Acetyl-D-glucosamine (R00022, EC 3.2.1.52). Catalysed by beta-N-acetylhexosaminidase: nagZ (PKB_3777).
  Uroporphyrinogen I <=> Coproporphyrinogen I. Uroporphyrinogen I <=> Coproporphyrinogen I + 4 CO2 (R04972, EC 4.1.1.37). Catalysed by uroporphyrinogen decarboxylase: hemE.
  Protoporphyrin <=> Magnesium protoporphyrin. ATP + Protoporphyrin + Magnesium cation + H2O <=> ADP + Orthophosphate + Magnesium protoporphyrin + 2 H+ (R03877, EC 6.6.1.1). Catalysed by magnesium chelatase subunit I: PKB_0661.
  Heme <=> Heme O. Heme + H2O + trans,trans-Farnesyl diphosphate <=> Heme O + Diphosphate (R07411, EC 2.5.1.141). Catalysed by heme o synthase: cyoE1 (PKB_0069), cyoE2 (PKB_4754).
  Heme O <=> Heme A. Heme O + H2O + 2 Acceptor <=> Heme A + 2 Reduced acceptor (R07412, EC 1.17.99.9). Catalysed by heme a synthase: PKB_0070.
  Hydroxyproline <=> L-1-Pyrroline-3-hydroxy-5-carboxylate. Hydroxyproline + NAD+ <=> L-1-Pyrroline-3-hydroxy-5-carboxylate + NADH + H+ (R03291, EC 1.5.1.2). Catalysed by pyrroline-5-carboxylate reductase: proC.
  Hydroxyproline <=> L-1-Pyrroline-3-hydroxy-5-carboxylate. Hydroxyproline + NADP+ <=> L-1-Pyrroline-3-hydroxy-5-carboxylate + NADPH + H+ (R03293, EC 1.5.1.2). Catalysed by pyrroline-5-carboxylate reductase: proC.
  alpha-D-Ribose 1-phosphate <=> D-Ribose 5-phosphate (R01057, EC 5.4.2.2). Catalysed by phosphoglucomutase: celB; phosphomannomutase / phosphoglucomutase: algC.
  UMP <=> UTP. UTP + H2O <=> UMP + Diphosphate (R00662, EC 3.6.1.9, 3.6.1.-). Catalysed by nucleoside triphosphate diphosphatase: mazG; nucleoside triphosphate pyrophosphatase: PKB_4583; UTP pyrophosphatase: ygjP (PKB_5353).
  UMP <=> Uridine. UMP + H2O <=> Uridine + Orthophosphate (R00963, EC 3.1.3.5). Catalysed by 5'-nucleotidase: NT5C1A; 5'/3'-nucleotidase: surE, PKB_4333.
  UMP <=> Uracil. UMP + Diphosphate <=> Uracil + 5-Phospho-alpha-D-ribose 1-diphosphate (R00966, EC 2.4.2.9). Catalysed by uracil phosphoribosyltransferase: upp (PKB_4684); pyrimidine operon attenuation protein / uracil phosphoribosyltransferase: pyrR (PKB_0422), PKB_2764.
  UMP <=> Uracil. UMP + H2O <=> Uracil + D-Ribose 5-phosphate (R12955, EC 3.2.2.10). Catalysed by pyrimidine/purine-5'-nucleotide nucleosidase: ygdH.
  Riboflavin <=> FMN. FMN + H2O <=> Riboflavin + Orthophosphate (R00548, EC 3.1.3.102, 3.1.3.2). Catalysed by tartrate-resistant acid phosphatase type 5: PKB_2997; FMN hydrolase / 5-amino-6-(5-phospho-D-ribitylamino)uracil phosphatase: PKB_5622.
  Thiamin diphosphate <=> Thiamin monophosphate. Thiamin diphosphate + H2O <=> Thiamin monophosphate + Orthophosphate (R00615, EC 3.6.1.-). Catalysed by ribosome biogenesis GTPase / thiamine phosphate phosphatase: rsgA.
  Thiamin diphosphate <=> Thiamin triphosphate. Thiamin diphosphate + ADP <=> Thiamin triphosphate + AMP (R11319, EC 2.7.4.3). Catalysed by adenylate kinase: adk.
  Inositol 1-phosphate <=> myo-Inositol. Inositol 1-phosphate + H2O <=> myo-Inositol + Orthophosphate (R01185, EC 3.1.3.25). Catalysed by myo-inositol-1(or 4)-monophosphatase: suhB.
  Menaquinone <=> Menaquinol. Menaquinone + H+ + NADH <=> Menaquinol + NAD+ (R02964, EC 1.6.5.2). Catalysed by NAD(P)H dehydrogenase (quinone): PKB_0126, PKB_3980; NAD(P)H dehydrogenase (quinone): PKB_1121, wrbA (PKB_1368); NAD(P)H dehydrogenase (quinone): PKB_3267, PKB_3615.
  4-Hydroxybenzoate <=> 3,4-Dihydroxybenzoate. 4-Hydroxybenzoate + Oxygen + NADPH + H+ <=> 3,4-Dihydroxybenzoate + NADP+ + H2O (R01298, EC 1.14.13.2). Catalysed by p-hydroxybenzoate 3-monooxygenase: pobA (PKB_2370).
  2-Polyprenyl-6-methoxyphenol <=> 2-Polyprenyl-6-methoxy-1,4-benzoquinone. 2-Polyprenyl-6-methoxyphenol + Oxygen <=> 2-Polyprenyl-6-methoxy-1,4-benzoquinone + H2O (R08773, EC 1.14.13.-). Catalysed by 2-octaprenyl-6-methoxyphenol hydroxylase: ubiH.
  2-Polyprenyl-6-methoxy-1,4-benzoquinone <=> 2-Polyprenyl-3-methyl-6-methoxy-1,4-benzoquinone. 2-Polyprenyl-6-methoxy-1,4-benzoquinone + S-Adenosyl-L-methionine <=> 2-Polyprenyl-3-methyl-6-methoxy-1,4-benzoquinone + S-Adenosyl-L-homocysteine (R08774). Catalysed by demethylmenaquinone methyltransferase / 2-methoxy-6-polyprenyl-1,4-benzoquinol methylase: ubiE.
  2-Polyprenyl-3-methyl-6-methoxy-1,4-benzoquinone <=> 2-Polyprenyl-3-methyl-5-hydroxy-6-methoxy-1,4-benzoquinone. 2-Polyprenyl-3-methyl-6-methoxy-1,4-benzoquinone + Reduced acceptor + Oxygen <=> 2-Polyprenyl-3-methyl-5-hydroxy-6-methoxy-1,4-benzoquinone + Acceptor + H2O (R08775, EC 1.14.13.-). Catalysed by 3-demethoxyubiquinol 3-hydroxylase: coq7.
  Links Ubiquinol and Ubiquinone. 2 Ubiquinol + Oxygen + 4 H+ <=> 2 Ubiquinone + 2 H2O + 4 H+ (R11325, EC 7.1.1.7). Catalysed by cytochrome bd ubiquinol oxidase subunit I: cydA (PKB_2138), cioA (PKB_5103); cytochrome bd ubiquinol oxidase subunit II: cydB (PKB_2137), cioB (PKB_5102).
  Links Ubiquinol and Ubiquinone. 2 Ubiquinol + Oxygen + 8 H+ <=> 2 Ubiquinone + 2 H2O + 8 H+ (R11335, EC 7.1.1.3). Catalysed by cytochrome o ubiquinol oxidase subunit II: cyoA (PKB_4758); cytochrome o ubiquinol oxidase subunit I: cyoB (PKB_4757).
  meso-2,6-Diaminoheptanedioate <=> UDP-N-acetylmuramoyl-L-alanyl-gamma-D-glutamyl-meso-2,6-diaminopimelate. ATP + UDP-N-acetylmuramoyl-L-alanyl-D-glutamate + meso-2,6-Diaminoheptanedioate <=> ADP + Orthophosphate + UDP-N-acetylmuramoyl-L-alanyl-gamma-D-glutamyl-meso-2,6-diaminopimelate (R02788, EC 6.3.2.13). Catalysed by UDP-N-acetylmuramoyl-L-alanyl-D-glutamate--2,6-diaminopimelate ligase: murE (PKB_4525).
  UDP-N-acetylmuramoyl-L-alanyl-gamma-D-glutamyl-meso-2,6-diaminopimelate <=> UDP-N-acetylmuramoyl-L-alanyl-D-glutamyl-6-carboxy-L-lysyl-D-alanyl-D-alanine. ATP + UDP-N-acetylmuramoyl-L-alanyl-gamma-D-glutamyl-meso-2,6-diaminopimelate + D-Alanyl-D-alanine <=> ADP + Orthophosphate + UDP-N-acetylmuramoyl-L-alanyl-D-glutamyl-6-carboxy-L-lysyl-D-alanyl-D-alanine (R04617, EC 6.3.2.10). Catalysed by UDP-N-acetylmuramoyl-tripeptide--D-alanyl-D-alanine ligase: murF (PKB_4524).
  UDP-N-acetylmuramoyl-L-alanyl-D-glutamyl-6-carboxy-L-lysyl-D-alanyl-D-alanine <=> Undecaprenyl-diphospho-N-acetylmuramoyl-L-alanyl-D-glutamyl-meso-2,6-diaminopimeloyl-D-alanyl-D-alanine. UDP-N-acetylmuramoyl-L-alanyl-D-glutamyl-6-carboxy-L-lysyl-D-alanyl-D-alanine + di-trans,poly-cis-Undecaprenyl phosphate <=> UMP + Undecaprenyl-diphospho-N-acetylmuramoyl-L-alanyl-D-glutamyl-meso-2,6-diaminopimeloyl-D-alanyl-D-alanine (R05630, EC 2.7.8.13). Catalysed by phospho-N-acetylmuramoyl-pentapeptide-transferase: mraY (PKB_4523).
  Undecaprenyl-diphospho-N-acetylmuramoyl-L-alanyl-D-glutamyl-meso-2,6-diaminopimeloyl-D-alanyl-D-alanine <=> Undecaprenyl-diphospho-N-acetylmuramoyl-(N-acetylglucosamine)-L-alanyl-D-glutamyl-meso-2,6-diaminopimeloyl-D-alanyl-D-alanine. Undecaprenyl-diphospho-N-acetylmuramoyl-L-alanyl-D-glutamyl-meso-2,6-diaminopimeloyl-D-alanyl-D-alanine + UDP-N-acetyl-alpha-D-glucosamine <=> Undecaprenyl-diphospho-N-acetylmuramoyl-(N-acetylglucosamine)-L-alanyl-D-glutamyl-meso-2,6-diaminopimeloyl-D-alanyl-D-alanine + UDP (R05032, EC 2.4.1.227). Catalysed by UDP-N-acetylglucosamine--N-acetylmuramyl-(pentapeptide) pyrophosphoryl-undecaprenol N-acetylglucosamine transferase: murG (PKB_4520).
  UDP-glucose <=> D-Glucose 1-phosphate. UDP-glucose + H2O <=> UMP + D-Glucose 1-phosphate (R00287, EC 3.6.1.9). Catalysed by nucleoside triphosphate diphosphatase: mazG.
  UDP-glucose <=> Cellulose. UDP-glucose + Cellulose <=> UDP + Cellulose (R02889, EC 2.4.1.12). Catalysed by cellulose synthase (UDP-forming): bcsA (PKB_3046).
  Cellobiose <=> D-Glucose. Cellobiose + H2O <=> 2 D-Glucose (R00306, EC 3.2.1.21). Catalysed by beta-glucosidase: bglX.
  Cellobiose <=> D-Glucose 1-phosphate. Cellobiose + Orthophosphate <=> D-Glucose 1-phosphate + D-Glucose (R00952, EC 2.4.1.20). Catalysed by cellobiose phosphorylase: ndvb1 (PKB_5472).
  Cellodextrin <=> Cellobiose. Cellodextrin + (n-2) H2O <=> (n-2) D-Glucose + Cellobiose (R02887, EC 3.2.1.21). Catalysed by beta-glucosidase: bglX.
  beta-D-Glucoside <=> D-Glucose. beta-D-Glucoside + H2O <=> D-Glucose + ROH (R03527, EC 3.2.1.21). Catalysed by beta-glucosidase: bglX.
  D-Glucuronolactone <=> D-Glucarate. D-Glucuronolactone + NAD+ + 2 H2O <=> D-Glucarate + NADH + H+ (R02957, EC 1.2.1.3). Catalysed by aldehyde dehydrogenase (NAD+): PKB_0125, dhas5.
  O-Succinyl-L-homoserine <=> 2-Oxobutanoate. O-Succinyl-L-homoserine + H2O <=> 2-Oxobutanoate + Succinate + Ammonia (R00999, EC 2.5.1.48). Catalysed by cystathionine gamma-synthase: PKB_2255.
  O-Succinyl-L-homoserine <=> L-Homocysteine. O-Succinyl-L-homoserine + Hydrogen sulfide <=> L-Homocysteine + Succinate (R01288, EC 2.5.1.48, 2.5.1.-). Catalysed by cystathionine gamma-synthase: PKB_2255; O-succinylhomoserine sulfhydrylase: metZ (PKB_3859).
  Toluate <=> cis-1,2-Dihydroxy-4-methylcyclohexa-3,5-diene-1-carboxylate. Toluate + Oxygen + NADPH + H+ <=> cis-1,2-Dihydroxy-4-methylcyclohexa-3,5-diene-1-carboxylate + NADP+ (R05291, EC 1.14.12.-). Catalysed by benzoate/toluate 1,2-dioxygenase subunit alpha: xylX; benzoate/toluate 1,2-dioxygenase subunit beta: xylY; benzoate/toluate 1,2-dioxygenase reductase component: xylZ.
  cis-1,2-Dihydroxy-4-methylcyclohexa-3,5-diene-1-carboxylate <=> 4-Methylcatechol. cis-1,2-Dihydroxy-4-methylcyclohexa-3,5-diene-1-carboxylate + NADP+ <=> 4-Methylcatechol + CO2 + NADPH + H+ (R05293, EC 1.3.1.67). Catalysed by dihydroxycyclohexadiene carboxylate dehydrogenase: xylL.
  Indole-3-acetaldehyde <=> Indole-3-acetate. Indole-3-acetaldehyde + NAD+ + H2O <=> Indole-3-acetate + NADH + H+ (R02678, EC 1.2.1.3). Catalysed by aldehyde dehydrogenase (NAD+): PKB_0125, dhas5.
  (Indol-3-yl)acetamide <=> Indole-3-acetate. (Indol-3-yl)acetamide + H2O <=> Indole-3-acetate + Ammonia (R03096, EC 3.5.1.4). Catalysed by amidase: PKB_0335, amiE, PKB_3031, PKB_3324, PKB_5772, PKB_5773.
  3-Indoleacetonitrile <=> Indole-3-acetate. 3-Indoleacetonitrile + 2 H2O <=> Indole-3-acetate + Ammonia (R03093, EC 3.5.5.1). Catalysed by nitrilase: nita1, nita3.
  4-Hydroxybenzoyl-CoA <=> 4-Hydroxybenzoate. 4-Hydroxybenzoyl-CoA + H2O <=> 4-Hydroxybenzoate + CoA (R01301, EC 3.1.2.23). Catalysed by 4-hydroxybenzoyl-CoA thioesterase: PKB_1388.
  Phenylacetyl-CoA <=> Phenylacetic acid. Phenylacetyl-CoA + H2O <=> Phenylacetic acid + CoA (R09840, EC 3.1.2.-). Catalysed by acyl-CoA thioesterase: paaI (PKB_2691).
  3-Oxoadipyl-CoA <=> 3-Oxoadipate. Succinyl-CoA + 3-Oxoadipate <=> Succinate + 3-Oxoadipyl-CoA (R02990, EC 2.8.3.6). Catalysed by 3-oxoadipate CoA-transferase, alpha subunit: pcaI (PKB_4392); 3-oxoadipate CoA-transferase, beta subunit: pcaJ (PKB_4393).
  3-Oxoadipate <=> 2-Maleylacetate. 3-Oxoadipate + NAD+ <=> 2-Maleylacetate + NADH + H+ (R02988, EC 1.3.1.32). Catalysed by maleylacetate reductase: clce1, tftE, clce3.
  3-Oxoadipate <=> 2-Maleylacetate. 3-Oxoadipate + NADP+ <=> 2-Maleylacetate + NADPH + H+ (R02989, EC 1.3.1.32). Catalysed by maleylacetate reductase: clce1, tftE, clce3.
  3,4-Dihydroxyphenylacetaldehyde <=> 3,4-Dihydroxyphenylacetate. 3,4-Dihydroxyphenylacetaldehyde + NAD+ + H2O <=> 3,4-Dihydroxyphenylacetate + NADH + H+ (R03300, EC 1.2.1.39). Catalysed by phenylacetaldehyde dehydrogenase: dhas1, feaB, PKB_2699, dhas3.
  Formylanthranilate <=> Anthranilate. Formylanthranilate + H2O <=> Formate + Anthranilate (R00988, EC 3.5.1.9). Catalysed by arylformamidase: PKB_3255, PKB_3603.
  3-Hydroxyanthranilate <=> Cinnavalininate. 2 3-Hydroxyanthranilate + 4 Oxygen <=> Cinnavalininate + 2 Superoxide + 2 Hydrogen peroxide + 2 H+ (R02670, EC 1.11.1.21, 1.11.1.6). Catalysed by catalase: PKB_2400, PKB_2707; catalase-peroxidase: katG.
  Nicotinate D-ribonucleotide <=> Nicotinate. Nicotinate D-ribonucleotide + Diphosphate + ADP + Orthophosphate <=> Nicotinate + 5-Phospho-alpha-D-ribose 1-diphosphate + ATP + H2O + H+ (R01724, EC 6.3.4.21). Catalysed by nicotinate phosphoribosyltransferase: pncB2 (PKB_4233), pncB2 (PKB_4487).
  Nicotinate <=> Nicotinamide. Nicotinamide + H2O <=> Nicotinate + Ammonia (R01268, EC 3.5.1.19). Catalysed by nicotinamidase/pyrazinamidase: PKB_4232.
  Nicotinate D-ribonucleotide <=> Deamino-NAD+. Deamino-NAD+ + H2O <=> AMP + Nicotinate D-ribonucleotide (R03004, EC 3.6.1.22, 3.6.1.9). Catalysed by NAD+ diphosphatase: nudC (PKB_2007); nucleoside triphosphate diphosphatase: mazG.
  Nicotinate D-ribonucleotide <=> Nicotinate D-ribonucleoside. Nicotinate D-ribonucleotide + H2O <=> Nicotinate D-ribonucleoside + Orthophosphate (R03346, EC 3.1.3.5). Catalysed by 5'-nucleotidase: NT5C1A; 5'/3'-nucleotidase: surE, PKB_4333.
  NAD+ <=> NADP+. ATP + NAD+ <=> ADP + NADP+ (R00104, EC 2.7.1.23). Catalysed by NAD+ kinase: ppnK (PKB_3848).
  NAD+ <=> NADP+. NADPH + NAD+ <=> NADP+ + NADH (R00112, EC 1.6.1.1). Catalysed by NAD(P) transhydrogenase: sthA (PKB_3763).
  NAD+ <=> Nicotinamide. NAD+ + Histone N6-acetyl-L-lysine + H2O <=> Nicotinamide + Histone-L-lysine + O-Acetyl-ADP-ribose + H+ (R10633, EC 2.3.1.286). Catalysed by NAD-dependent protein deacetylase/lipoamidase: cobB2 (PKB_1544), cobB1 (PKB_4435).
  NAD+ <=> Nicotinamide. NAD+ + Protein N6-acetyl-L-lysine + H2O <=> Nicotinamide + Protein lysine + O-Acetyl-ADP-ribose + H+ (R10634, EC 2.3.1.286). Catalysed by NAD-dependent protein deacetylase/lipoamidase: cobB2, cobB1.
  NAD+ <=> NADP+. NADPH + NAD+ + H+ <=> NADP+ + NADH + H+ (R13176, EC 7.1.1.1). Catalysed by proton-translocating NAD(P)+ transhydrogenase subunit alpha: PKB_0066, pntAA (PKB_0067); proton-translocating NAD(P)+ transhydrogenase subunit beta: pntB (PKB_0065).
  dGDP <=> dGTP. dGTP + Pyruvate <=> dGDP + Phosphoenolpyruvate (R01858, EC 2.7.1.40). Catalysed by pyruvate kinase: pykA, pyk.
  dGDP <=> dGMP. ATP + dGMP <=> ADP + dGDP (R02090, EC 2.7.4.8). Catalysed by guanylate kinase: gmk.
  dCDP <=> dCMP. ATP + dCMP <=> ADP + dCDP (R01665, EC 2.7.4.25). Catalysed by CMP/dCMP kinase: cmk.
  4-Methyl-2-oxopentanoate <=> L-Leucine. L-Leucine + H2O + NAD+ <=> 4-Methyl-2-oxopentanoate + Ammonia + NADH + H+ (R01088, EC 1.4.1.9). Catalysed by leucine dehydrogenase: ldh.
  Links Enzyme N6-(lipoyl)lysine + 4-Methyl-2-oxopentanoate and [Dihydrolipoyllysine-residue (2-methylpropanoyl)transferase] S-(3-methylbutanoyl)dihydrolipoyllysine. 4-Methyl-2-oxopentanoate + Enzyme N6-(lipoyl)lysine <=> [Dihydrolipoyllysine-residue (2-methylpropanoyl)transferase] S-(3-methylbutanoyl)dihydrolipoyllysine + CO2 (R01702, EC 1.2.4.4). Catalysed by 2-oxoisovalerate dehydrogenase E1 component subunit alpha: bkdA1; 2-oxoisovalerate dehydrogenase E1 component subunit beta: bkdA2.
  GDP-mannose <=> GDP-D-mannuronate. GDP-mannose + H2O + 2 NAD+ <=> GDP-D-mannuronate + 2 NADH + 2 H+ (R00880, EC 1.1.1.132). Catalysed by GDP-mannose 6-dehydrogenase: algD (PKB_0968).
  GDP-D-mannuronate <=> (beta-D-Mannuronate)n. GDP-D-mannuronate + (beta-D-Mannuronate)n <=> (beta-D-Mannuronate)n + GDP (R08692, EC 2.4.1.33). Catalysed by mannuronan synthase: alg8 (PKB_0967); mannuronan synthase: alg44 (PKB_0966).
  (beta-D-Mannuronate)n <=> (Alginate)n (R08693, EC 5.1.3.37). Catalysed by mannuronan 5-epimerase: algG (PKB_0963).
  (Alginate)n <=> Oligouronide with 4-deoxy-alpha-L-erythro-hex-4-enopyranuronosyl group (R03706, EC 4.2.2.3). Catalysed by poly(beta-D-mannuronate) lyase: algL (PKB_0961).
  L-Alanine <=> D-Alanine (R00401, EC 5.1.1.1). Catalysed by alanine racemase: alr (PKB_5240), dadX (PKB_5639).
  (1R,6S)-1,6-Dihydroxycyclohexa-2,4-diene-1-carboxylate <=> Benzoate. Benzoate + NADPH + H+ + Oxygen <=> (1R,6S)-1,6-Dihydroxycyclohexa-2,4-diene-1-carboxylate + NADP+ (R05622, EC 1.14.12.10). Catalysed by benzoate/toluate 1,2-dioxygenase subunit alpha: xylX; benzoate/toluate 1,2-dioxygenase subunit beta: xylY; benzoate/toluate 1,2-dioxygenase reductase component: xylZ.
